Methionine and cysteine metabolism in Campylobacter coli BIGS0003
Subsystem of AGORA2 Campylobacter coli BIGS0003, a genome-scale metabolic model of Campylobacter coli BIGS0003, version 2.01. It holds 22 reactions and 21 genes.

1. Methyltransferase (5MTHCYST), EC 2.1.1.-
   5 Methyltetrahydropteroyltri L glutamate + S-Adenosyl-L-homocysteine + H+ ⇌ S-Adenosyl-L-methionine + Tetrahydropteroyltri L glutamate  (cytosol)
   Genes: IC04_RS0103860

2. S-adenosyl-L-methionine:S-adenosyl-L-methionine 3-amino-3-carboxypropyltransferase (AMTH3A3CPT)
   3 S-Adenosyl-L-methionine ⇌ 3 5-Methylthioadenosine + 4 H+ + Nicotianamine  (cytosol)
   Genes: IC04_RS0105475

3. homoserine O-succinyltransferase (HSST), EC 2.3.1.46
   L-homoserine + Succinyl-CoA → CoA + O-Succinyl-L-homoserine  (cytosol)
   Genes: 1247729.4.1120.peg

4. O-succinylhomoserine lyase (H2S), irreversible (SHSL2), EC 4.2.99.9
   Hydrogen sulfide + O-Succinyl-L-homoserine → H+ + L-homocysteine + Succinate  (cytosol)
   Genes: IC04_RS0105860

5. O-Acetyl-L-homoserine acetate-lyase (AHSERL3), EC 2.5.1.49
   O-Acetyl-L-homoserine + Reduced thioredoxin + thiosulfate(2-) ⇌ Acetate + H+ + L-homocysteine + Sulfite + Oxidized thioredoxin  (cytosol)
   Genes: IC04_RS0105860

6. cysteine synthase (Thiosulfate) (CYSS3r), EC 2.5.1.47
   O-Acetyl-L-serine + Reduced thioredoxin + thiosulfate(2-) ⇌ Acetate + L-cysteine + H+ + Sulfite + Oxidized thioredoxin  (cytosol)
   Genes: IC04_RS0105475

7. Cysteine Desulfhydrase (CYSDS), EC 4.4.1.1
   L-cysteine + H2O → Hydrogen sulfide + Ammonium + Pyruvate  (cytosol)
   Genes: IC04_RS0102005 or WP_038836965.1

8. O-acetylhomoserine (thiol)-lyase (AHSERL2), EC 2.5.1.49
   O-Acetyl-L-homoserine + Hydrogen sulfide → Acetate + H+ + L-homocysteine  (cytosol)
   Genes: 1247729.4.1119.peg

9. Cystathionine Beta-Synthase (CYSTS), EC 4.2.1.22
   L-homocysteine + L-serine → L-cystathionine + H2O  (cytosol)
   Genes: 1247729.4.1042_5.peg

10. cystathionine b-lyase (CYSTL), EC 4.4.1.8
   L-cystathionine + H2O → L-homocysteine + Ammonium + Pyruvate  (cytosol)
   Genes: 1247729.4.387_18.peg

11. Methionine Synthase (METS), EC 2.1.1.13
   5-Methyltetrahydrofolate + L-homocysteine → H+ + L-methionine + 5,6,7,8-Tetrahydrofolate  (cytosol)

12. Methionine Adenosyltransferase (METAT), EC 2.5.1.6
   ATP + H2O + L-methionine → S-Adenosyl-L-methionine + phosphate + Diphosphate  (cytosol)
   Genes: IC04_RS0104395

13. L-methionine-S-oxide reductase, reversible (METSOXR1r), EC 1.8.4.13, 1.8.4.14
   L-Methionine Sulfoxide + Reduced thioredoxin ⇌ H2O + L-methionine + Oxidized thioredoxin  (cytosol)
   Genes: IC04_RS0100530

14. 5 methyltetrahydropteroyltriglutamate homocysteine S methyltransferase (MTHPTGHM), EC 2.1.1.14
   5 Methyltetrahydropteroyltri L glutamate + L-homocysteine → L-methionine + Tetrahydropteroyltri L glutamate  (cytosol)
   Genes: 1247729.4.1383_20.peg or 1247729.4.734_18.peg

15. cysteine synthase (CYSS), EC 2.5.1.47
   O-Acetyl-L-serine + Hydrogen sulfide → Acetate + L-cysteine + H+  (cytosol)
   Genes: 1247729.4.1042_5.peg

16. 3-Mercaptopyruvate:Cyanide Sulfurtransferase (HMR_6515), EC 2.8.1.2
   3-mercaptopyruvate + Sulfite → Pyruvate + thiosulfate(2-)  (cytosol)
   Genes: IC04_RS0106085 or WP_038855451.1

17. 3-Mercaptolactate:NAD+ Oxidoreductase (MCLOR), EC 1.1.1.27
   3-Mercaptolactate + NAD+ ⇌ H+ + 3-mercaptopyruvate + NADH  (cytosol)
   Genes: IC04_RS0104870

18. 3-Mercaptopyruvate Sulfurtransferase (MCPST), EC 2.8.1.2
   hydrogen cyanide + 3-mercaptopyruvate → H+ + Pyruvate + thiocyanate  (cytosol)
   Genes: WP_038855451.1 or IC04_RS0106085

19. RE3009C
   Phosphoadenosine phosphosulfate + Reduced thioredoxin → 2 H+ + adenosine 3,5-bismonophosphate(4-) + Sulfite + Oxidized thioredoxin  (cytosol)
   Genes: WP_038854654.1

20. S-ribosylhomocysteine cleavage enzyme (RHCCE), EC 4.4.1.21
   S-Ribosyl-L-homocysteine → 4,5-dihydroxy-2,3-pentanedione + L-homocysteine  (cytosol)
   Genes: WP_038855459.1 or IC04_RS0107610

21. Serine acetyltransferase (EC 2.3.1.30) (SERATi)
   Acetyl-CoA + L-serine → O-Acetyl-L-serine + CoA  (cytosol)
   Genes: 1247729.4.433_1.peg

22. L-Serine Ammonia-Lyase Ec:4.3.1.17 (r0060)
   L-serine → Ammonium + Pyruvate  (cytosol)
   Genes: IC04_RS0100925 and IC04_RS0100925

Genes: IC04_RS0103860, 1247729.4.1119.peg, IC04_RS0105860, IC04_RS0105475, IC04_RS0102005, WP_038836965.1, 1247729.4.1042_5.peg, 1247729.4.387_18.peg, IC04_RS0106085, WP_038855451.1, 1247729.4.1120.peg, IC04_RS0104870, IC04_RS0104395, IC04_RS0100530, 1247729.4.1383_20.peg, 1247729.4.734_18.peg, WP_038854654.1, WP_038855459.1, IC04_RS0107610, 1247729.4.433_1.peg, IC04_RS0100925